Pseudomonas putida KT2440 (brsynth/rptools): kegg:Metabolic pathways (part 1 of 2)
Organism: Pseudomonas putida KT2440
432 reactions and 393 genes.

- ATP + 4-amino-5-hydroxymethyl-2-methylpyrimidine -> H(+) + ADP + 4-amino-2-methyl-5-(phosphooxymethyl)pyrimidine in the cytoplasm. R10A77C5A (EC 2.7.1.49), encoded by Q88DP2_PSEPK.
- ATP + 4-amino-2-methyl-5-(phosphooxymethyl)pyrimidine -> 4-amino-2-methyl-5-(diphosphonooxymethyl)pyrimidine + ADP in the cytoplasm. R81D753DC (EC 2.7.4.7), encoded by Q88DP2_PSEPK.
- diphosphate + 1-(5-phospho-beta-D-ribosyl)-ATP <-> ATP + 5-phospho-alpha-D-ribose 1-diphosphate in the cytoplasm. R11895B3D (EC 2.4.2.17), encoded by HIS1_PSEPK.
- anthranilate + 5-phospho-alpha-D-ribose 1-diphosphate -> diphosphate + N-(5-phospho-beta-D-ribosyl)anthranilate in the cytoplasm. R10DA26CA (EC 2.4.2.18), encoded by TRPD_PSEPK.
- 1-(2-carboxyphenylamino)-1-deoxy-D-ribulose 5-phosphate <-> N-(5-phospho-beta-D-ribosyl)anthranilate in the cytoplasm. R19DC042B (EC 5.3.1.24), encoded by TRPF_PSEPK.
- diphosphate + orotidine 5'-phosphate(3-) <-> orotate + 5-phospho-alpha-D-ribose 1-diphosphate in the cytoplasm. R1C260C6A (EC 2.4.2.10), encoded by PYRE_PSEPK.
- guanine + 5-phospho-alpha-D-ribose 1-diphosphate -> diphosphate + GMP in the cytoplasm. R36C11FB5 (EC 2.4.2.22, 2.4.2.7, 2.4.2.8), encoded by Q88PV1_PSEPK.
- GMP + ATP <-> GDP + ADP in the cytoplasm. R455A49C3 (EC 2.7.4.8), encoded by KGUA_PSEPK.
- GMP + H2O -> guanosine + phosphate in the cytoplasm. RA22B3905 (EC 3.1.3.5), encoded by SURE_PSEPK.
- H2O + nicotinate + ATP + 5-phospho-alpha-D-ribose 1-diphosphate -> diphosphate + nicotinate beta-D-ribonucleotide + ADP + phosphate in the cytoplasm. R466535EF (EC 6.3.4.21), encoded by PNCB_PSEPK.
- 5,6-dimethylbenzimidazole + nicotinate beta-D-ribonucleotide -> H(+) + alpha-ribazole 5'-phosphate + nicotinate in the cytoplasm. RBC409419 (EC 2.4.2.21), encoded by COBT_PSEPK.
- alpha-ribazole 5'-phosphate + H2O -> alpha-ribazole + phosphate in the cytoplasm. RA8497557 (EC 3.1.3.73), encoded by Q88M94_PSEPK.
- H(+) + adenosylcob(III)inamide-GDP + alpha-ribazole -> GMP + Calomide in the cytoplasm. R83229072 (EC 2.7.8.26), encoded by COBS_PSEPK.
- diphosphate + deamido-NAD(+) <-> H(+) + nicotinate beta-D-ribonucleotide + ATP in the cytoplasm. RF1991C64 (EC 2.7.7.1, 2.7.7.18), encoded by NADD_PSEPK.
- hypoxanthine + 5-phospho-alpha-D-ribose 1-diphosphate -> diphosphate + IMP in the cytoplasm. R5714A26 (EC 2.4.2.8), encoded by Q88PV1_PSEPK.
- IMP + H2O <-> 5-formamido-1-(5-phospho-D-ribosyl)imidazole-4-carboxamide(2-) in the cytoplasm. R26F0C5C0 (EC 2.1.2.3, 3.5.4.10), encoded by PUR9_PSEPK.
- (6S)-10-formyltetrahydrofolate + 5-amino-1-(5-phospho-D-ribosyl)imidazole-4-carboxamide <-> 5-formamido-1-(5-phospho-D-ribosyl)imidazole-4-carboxamide(2-) + (6S)-5,6,7,8-tetrahydrofolate in the cytoplasm. R52A90450 (EC 2.1.2.3), encoded by PUR9_PSEPK.
- (6R)-5,10-methylenetetrahydrofolate + H2O + glycine <-> L-serine + (6S)-5,6,7,8-tetrahydrofolate in the cytoplasm. R33AD4AE6 (EC 2.1.2.1), encoded by GLYA1_PSEPK or GLYA2_PSEPK.
- H2O + D-glyceraldehyde 3-phosphate + L-tryptophan <-> L-serine + (1S,2R)-1-C-(indol-3-yl)glycerol 3-phosphate in the cytoplasm. R14957F70 (EC 4.2.1.20), encoded by TRPA_PSEPK and TRPB_PSEPK.
- CoA + O-acetyl-L-serine <-> acetyl-CoA + L-serine in the cytoplasm. R5F46211E (EC 2.3.1.30), encoded by Q88PL0_PSEPK.
- H(+) + carboxyacetyl-[acyl-carrier protein] + acetyl-CoA -> CoA + acetoacetyl-[acyl-carrier protein] + CO2 in the cytoplasm. R184BBAEB (EC 2.3.1.180), encoded by Q88ES4_PSEPK.
- H(+) + malonyl-CoA + ADP + phosphate <-> acetyl-CoA + ATP + hydrogencarbonate in the cytoplasm. R1BD00C68 (EC 6.4.1.2), encoded by ACCA_PSEPK and ACCD_PSEPK and Q88QD5_PSEPK and Q88QD6_PSEPK.
- diphosphate + AMP + acetyl-CoA <-> CoA + acetate + ATP in the cytoplasm. R3662C7FC (EC 6.2.1.1), encoded by ACSA1_PSEPK or ACSA2_PSEPK.
- acetate + ATP <-> acetyl phosphate + ADP in the cytoplasm. R3E60B554 (EC 2.7.2.1, 2.7.2.15), no gene assigned.
- CoA + acetyl phosphate <-> acetyl-CoA + phosphate in the cytoplasm. REA1C9317 (EC 2.3.1.8), encoded by PTA_PSEPK.
- CoA + acetoacetyl-CoA <-> 2 acetyl-CoA in the cytoplasm. R43732CB3_2 (EC 2.3.1.9), encoded by Q88L84_PSEPK.
- acetyl-CoA + alpha-D-glucosamine 1-phosphate -> H(+) + CoA + N-acetyl-alpha-D-glucosamine 1-phosphate in the cytoplasm. R52DA2DF9 (EC 2.3.1.157), encoded by GLMU_PSEPK.
- H(+) + UTP + N-acetyl-alpha-D-glucosamine 1-phosphate -> diphosphate + UDP-N-acetyl-alpha-D-glucosamine in the cytoplasm. RCEB7D709 (EC 2.7.7.23), encoded by GLMU_PSEPK.
- UDP-N-acetyl-alpha-D-glucosamine + phosphoenolpyruvate -> UDP-N-acetyl-3-O-(1-carboxyvinyl)-alpha-D-glucosamine + phosphate in the cytoplasm. R802C2BCE (EC 2.5.1.7), encoded by MURA_PSEPK.
- H(+) + UDP-N-acetyl-3-O-(1-carboxyvinyl)-alpha-D-glucosamine + NADPH -> NADP(+) + UDP-N-acetyl-alpha-D-muramate in the cytoplasm. R30601BA8 (EC 1.3.1.98), encoded by MURB_PSEPK.
- H(+) + 3-Oxohexanoyl-[acp] + NADPH <-> (R)-3-Hydroxyhexanoyl-[acp] + NADP(+) in the cytoplasm. R2FBEFD7C (EC 1.1.1.100, 2.3.1.-, 2.3.1.85, 2.3.1.86), encoded by Q88LL6_PSEPK.
- (R)-3-Hydroxyhexanoyl-[acp] -> H2O + trans-Hex-2-enoyl-[acp] in the cytoplasm. RE2A826BD (EC 2.3.1.-, 2.3.1.85, 2.3.1.86, 4.2.1.58, 4.2.1.59), encoded by FABA_PSEPK or FABZ_PSEPK.
- 3-Oxotetradecanoyl-[acp] + NADPH <-> NADP(+) + HMA in the cytoplasm. R421417F6 (EC 1.1.1.100, 2.3.1.-, 2.3.1.85, 2.3.1.86), encoded by Q88LL6_PSEPK.
- R-3-hydroxypalmitoyl-acyl-carrierprotein- + NADP(+) <-> 3-oxopalmitoyl-[acyl-carrier protein] + NADPH in the cytoplasm. R455D53D6 (EC 1.1.1.100, 2.3.1.-, 2.3.1.85, 2.3.1.86), encoded by Q88LL6_PSEPK.
- H(+) + 7,8-dihydrofolate + NADPH <-> NADP(+) + (6S)-5,6,7,8-tetrahydrofolate in the cytoplasm. R5148B89F (EC 1.5.1.3), encoded by Q88CP8_PSEPK.
- (6R)-5,10-methylenetetrahydrofolate + NADP(+) <-> 5,10-methenyltetrahydrofolate + NADPH in the cytoplasm. R543D9FD7 (EC 1.5.1.5), encoded by FOLD1_PSEPK or FOLD2_PSEPK.
- H(+) + (6S)-10-formyltetrahydrofolate <-> H2O + 5,10-methenyltetrahydrofolate in the cytoplasm. R96290CDA (EC 1.5.1.15, 3.5.4.9), encoded by FOLD1_PSEPK or FOLD2_PSEPK.
- NADH + NADP(+) <-> NADPH + NAD(+) in the cytoplasm. R6922C0AF (EC 1.6.1.1, 1.6.1.2, 1.6.1.3), encoded by STHA_PSEPK.
- 3-methylbenzyl alcohol + NAD(+) -> H(+) + NADH + m-tolualdehyde in the cytoplasm. R15A1E157 (EC 1.1.1.21, 1.1.1.90), encoded by pWW0_128.
- H2O + NAD(+) + (S)-2-amino-6-oxohexanoate -> 2 H(+) + NADH + L-2-aminoadipate in the cytoplasm. R1AFE463C (EC 1.2.1.31), encoded by Q88CC3_PSEPK.
- 2-oxoglutarate + L-2-aminoadipate <-> 2-oxoadipate + L-glutamate in the cytoplasm. R47B7A297 (EC 2.6.1.39), no gene assigned.
- L-valine + 2-oxoglutarate <-> 3-methyl-2-oxobutanoate + L-glutamate in the cytoplasm. R16FBD0E6 (EC 2.6.1.42, 2.6.1.6), encoded by Q88H54_PSEPK.
- (6R)-5,10-methylenetetrahydrofolate + H2O + 3-methyl-2-oxobutanoate -> (6S)-5,6,7,8-tetrahydrofolate + 2-dehydropantoate in the cytoplasm. R500176AE (EC 2.1.2.11), encoded by PANB_PSEPK.
- H(+) + N(2)-formyl-N(1)-(5-phospho-D-ribosyl)glycinamide(2-) + (6S)-5,6,7,8-tetrahydrofolate <-> (6S)-10-formyltetrahydrofolate + N(1)-(5-phospho-D-ribosyl)glycinamide(1-) in the cytoplasm. RA6E23FBB (EC 2.1.2.2), encoded by Q88MB0_PSEPK.
- homocysteine zwitterion + (6S)-5-methyl-5,6,7,8-tetrahydrofolate <-> L-methionine + (6S)-5,6,7,8-tetrahydrofolate in the cytoplasm. RD2EBF8F3 (EC 2.1.1.13), encoded by Q88KB5_PSEPK.
- H2O + ATP + L-methionine -> diphosphate + S-adenosyl-L-methionine + phosphate in the cytoplasm. R276A6E5E (EC 2.5.1.6), encoded by METK_PSEPK.
- precorrin-4 + S-adenosyl-L-methionine -> precorrin-5 + S-adenosyl-L-homocysteine in the cytoplasm. R28D0E649 (EC 2.1.1.133), encoded by Q88HF0_PSEPK.
- precorrin-5 + S-adenosyl-L-methionine + H2O -> 2 H(+) + precorrin-6A + S-adenosyl-L-homocysteine + acetate in the cytoplasm. R314DFEED (EC 2.1.1.152), encoded by Q88GG1_PSEPK.
- 2 H(+) + precorrin-6A + NADPH -> precorrin-6B + NADP(+) in the cytoplasm. RB1781A0A (EC 1.3.1.54), encoded by Q88DJ3_PSEPK.
- precorrin-6B + 2 S-adenosyl-L-methionine -> 3 H(+) + CO2 + precorrin-8X + 2 S-adenosyl-L-homocysteine in the cytoplasm. R42DD0B4D (EC 2.1.1.132), encoded by Q88DJ5_PSEPK.
- 3 H(+) + precorrin-8X -> hydrogenobyrinate in the cytoplasm. R3880A67D (EC 5.4.99.61), encoded by Q88DJ7_PSEPK.
- succinate semialdehyde + H2O + NADP(+) <-> 2 H(+) + succinate + NADPH in the cytoplasm. R6EF38510 (EC 1.2.1.16, 1.2.1.79), encoded by DAVD_PSEPK.
- homocysteine zwitterion + succinate <-> O-succinyl-L-homoserine + hydrogen sulfide in the cytoplasm. R8261C1C5 (EC 2.5.1.-, 2.5.1.48), encoded by Q88E72_PSEPK or Q88Q39_PSEPK.
- L-cysteine + O-succinyl-L-homoserine -> H(+) + succinate + L-cystathionine in the cytoplasm. RD23C2F74 (EC 2.5.1.48), encoded by Q88E72_PSEPK or Q88Q39_PSEPK.
- CoA + succinate + ATP <-> ADP + phosphate + succinyl-CoA in the cytoplasm. RA3DDFF9E (EC 6.2.1.5), encoded by Q88FB3_PSEPK and SUCC_PSEPK.
- L-arginine + succinyl-CoA -> H(+) + CoA + N(2)-(3-carboxylatopropionyl)-L-arginine(1-) in the cytoplasm. RDD32633E (EC 2.3.1.109), encoded by Q88EI2_PSEPK and Q88EI3_PSEPK.
- 2 H(+) + N(2)-(3-carboxylatopropionyl)-L-arginine(1-) + 2 H2O -> N(2)-succinyl-L-ornithinate(1-) + CO2 + 2 NH4(+) in the cytoplasm. R1D836B93 (EC 3.5.3.23), encoded by ASTB_PSEPK.
- N(2)-succinyl-L-ornithinate(1-) + 2-oxoglutarate -> N-succinyl-L-glutamic 5-semialdehyde(2-) + L-glutamate in the cytoplasm. RB84E9B93 (EC 2.6.1.81), encoded by ARGD_PSEPK.
- N-succinyl-L-glutamic 5-semialdehyde(2-) + H2O + NAD(+) -> 2 H(+) + NADH + N-(3-carboxylatopropanoyl)-L-glutamate(3-) in the cytoplasm. REA71AEC6 (EC 1.2.1.71), encoded by ASTD_PSEPK.
- N-(3-carboxylatopropanoyl)-L-glutamate(3-) + H2O -> succinate + L-glutamate in the cytoplasm. R6DF305B9 (EC 3.5.1.96), encoded by ASTE_PSEPK.
- H(+) + NH4(+) + 2-oxobutanoate + succinate <-> H2O + O-succinyl-L-homoserine in the cytoplasm. RFF976BE2 (EC 2.5.1.48, 4.2.99.9), encoded by Q88E72_PSEPK or Q88Q39_PSEPK.
- 2-oxoglutarate + L-2,4-diaminobutanoate <-> L-aspartate 4-semialdehyde + L-glutamate in the cytoplasm. R1BC7F65A (EC 2.6.1.76), encoded by Q88F75_PSEPK or Q88J49_PSEPK.
- H(+) + NADH + L-aspartate 4-semialdehyde <-> L-homoserine + NAD(+) in the cytoplasm. R9A20F05E (EC 1.1.1.3), encoded by Q88MU8_PSEPK.
- CoA + O-acetyl-L-homoserine <-> acetyl-CoA + L-homoserine in the cytoplasm. R872A45AB (EC 2.3.1.31), encoded by METX_PSEPK and Q88CT2_PSEPK.
- H2O + acetyl-CoA + glyoxylate -> H(+) + CoA + (S)-malate in the cytoplasm. R59C3623B (EC 2.3.3.9), encoded by MASZ_PSEPK.
- H(+) + NADH + oxaloacetate <-> NAD(+) + (S)-malate in the cytoplasm. R29CE564 (EC 1.1.1.299, 1.1.1.37), encoded by MDH_PSEPK.
- (3S)-hydroxyhexanoyl-CoA + NAD(+) -> H(+) + NADH + 3-oxohexanoyl-CoA in the cytoplasm. R1DCB29B0 (EC 1.1.1.211, 1.1.1.35), encoded by FADB_PSEPK or Q88KS5_PSEPK.
- CoA + 3-oxohexanoyl-CoA -> acetyl-CoA + butanoyl-CoA in the cytoplasm. R43D1C646 (EC 2.3.1.16, 2.3.1.9), encoded by FADA_PSEPK or Q88KS4_PSEPK.
- CoA + acetaldehyde + NAD(+) <-> H(+) + NADH + acetyl-CoA in the cytoplasm. R60B0BE3 (EC 1.2.1.10), encoded by pWW0_093.
- CoA + acetyl-[acyl-carrier protein] <-> acetyl-CoA + holo-[acyl-carrier protein] in the cytoplasm. R72F2416D (EC 2.3.1.-, 2.3.1.179, 2.3.1.180, 2.3.1.38, 2.3.1.41, 2.3.1.85, 2.3.1.86), encoded by Q88FC3_PSEPK.
- H2O + acetyl-CoA + 3-methyl-2-oxobutanoate -> H(+) + CoA + (2S)-2-isopropylmalate in the cytoplasm. RA6731F75 (EC 2.3.3.13), encoded by LEU1_PSEPK.
- 2-isopropylmaleate + H2O <-> (2S)-2-isopropylmalate in the cytoplasm. RE4B00DB4 (EC 4.2.1.33), encoded by LEUC_PSEPK and LEUD_PSEPK.
- acetyl-CoA + L-glutamate -> H(+) + CoA + N-acetyl-L-glutamate(2-) in the cytoplasm. RC8DE5C28 (EC 2.3.1.1), encoded by ARGA_PSEPK or ARGJ_PSEPK.
- ATP + N-acetyl-L-glutamate(2-) -> N-acetyl-L-gamma-glutamyl phosphate(3-) + ADP in the cytoplasm. RE6ED2E76 (EC 2.7.2.8), encoded by ARGB_PSEPK.
- 2-acetamido-5-oxopentanoate + NADP(+) + phosphate <-> H(+) + N-acetyl-L-gamma-glutamyl phosphate(3-) + NADPH in the cytoplasm. R81D004DA (EC 1.2.1.38), encoded by ARGC2_PSEPK.
- N-acetyl-L-glutamate(2-) + L-ornithine <-> N(2)-acetyl-L-ornithine + L-glutamate in the cytoplasm. RF718443E (EC 2.3.1.35), encoded by ARGJ_PSEPK.
- 2-acetamido-5-oxopentanoate + L-glutamate <-> 2-oxoglutarate + N(2)-acetyl-L-ornithine in the cytoplasm. RA8F9802D (EC 2.6.1.11), encoded by ARGD_PSEPK.
- L-leucine + 2-oxoglutarate <-> 4-methyl-2-oxopentanoate + L-glutamate in the cytoplasm. R39997F27 (EC 2.6.1.42, 2.6.1.6, 2.6.1.67), encoded by Q88H54_PSEPK.
- D-glutamate <-> L-glutamate in the cytoplasm. R27A5E88F (EC 5.1.1.3), encoded by MURI_PSEPK.
- NH4(+) + ATP + L-glutamate -> H(+) + L-glutamine + ADP + phosphate in the cytoplasm. R2A514FF5 (EC 6.3.1.2), encoded by Q88CY3_PSEPK.
- H2O + L-glutamine -> NH4(+) + L-glutamate in the cytoplasm. R1D91677F (EC 1.4.1.13, 1.4.7.1, 3.5.1.2, 3.5.1.38, 4.3.3.6, 6.3.4.2, 6.3.5.2, 6.3.5.4, 6.3.5.5), encoded by ASPQ_PSEPK.
- CO2 + NH4(+) + ATP <-> 2 H(+) + carbamoyl phosphate + ADP in the cytoplasm. R1D273CBA (EC 2.7.2.2), encoded by Q88P54_PSEPK.
- carbamoyl phosphate + L-ornithine <-> H(+) + L-citrulline + phosphate in the cytoplasm. R70ADAFAA (EC 2.1.3.3), encoded by OTCC_PSEPK or OTC_PSEPK.
- L-citrulline + ATP + L-aspartate -> H(+) + diphosphate + AMP + 2-(N(omega)-L-arginino)succinate in the cytoplasm. R71BD1CCF (EC 6.3.4.5), encoded by ASSY_PSEPK.
- L-arginine + fumarate <-> 2-(N(omega)-L-arginino)succinate in the cytoplasm. R5F4CEC96 (EC 4.3.2.1), encoded by ARLY_PSEPK.
- carbamoyl phosphate + L-aspartate -> H(+) + N-carbamoyl-L-aspartate(2-) + phosphate in the cytoplasm. R8B72B85E (EC 2.1.3.2), encoded by PYRB_PSEPK.
- H(+) + N-carbamoyl-L-aspartate(2-) <-> H2O + (S)-dihydroorotate in the cytoplasm. R34D3BC42 (EC 3.5.2.3), encoded by PYRC_PSEPK.
- NH4(+) + 2-oxobutanoate + L-cysteine <-> H2O + L-cystathionine in the cytoplasm. R86D09FA4 (EC 4.4.1.1), encoded by Q88E72_PSEPK or Q88Q39_PSEPK.
- H2O + L-cystathionine -> homocysteine zwitterion + NH4(+) + pyruvate in the cytoplasm. RD3FD3578 (EC 4.4.1.8), no gene assigned.
- homocysteine zwitterion + acetate <-> O-acetyl-L-homoserine + hydrogen sulfide in the cytoplasm. RA528EB55 (EC 2.5.1.49), encoded by Q88JW9_PSEPK.
- O-acetyl-L-serine + hydrogen sulfide -> acetate + L-cysteine in the cytoplasm. RA0B9C5E6 (EC 2.5.1.47, 2.5.1.65), encoded by Q88E95_PSEPK or Q88MC0_PSEPK.
- 2 H(+) + NADH + acetate <-> H2O + acetaldehyde + NAD(+) in the cytoplasm. R65796506_2 (EC 1.2.1.3, 1.2.1.5), encoded by Q88QE9_PSEPK.
- L-allo-threonine <-> glycine + acetaldehyde in the cytoplasm. R1723CBEB (EC 4.1.2.48, 4.1.2.49, 4.1.2.5), encoded by Q88R13_PSEPK.
- L-threonine <-> glycine + acetaldehyde in the cytoplasm. R1E93863E (EC 4.1.2.48, 4.1.2.5), encoded by Q88R13_PSEPK.
- glycine + ATP + L-gamma-glutamyl-L-cysteine -> H(+) + glutathione + ADP + phosphate in the cytoplasm. RAFB654F (EC 6.3.2.3), encoded by GSHB_PSEPK.
- glycine + ATP + 5-phospho-beta-D-ribosylaminium(1-) -> H(+) + N(1)-(5-phospho-D-ribosyl)glycinamide(1-) + ADP + phosphate in the cytoplasm. RB87F9B6 (EC 6.3.4.13), encoded by PUR2_PSEPK.
- glycine + (6S)-5,6,7,8-tetrahydrofolate + NAD(+) -> NADH + CO2 + NH4(+) + (6R)-5,10-methylenetetrahydrofolate in the cytoplasm. RE55038BE_2 (EC 1.4.4.2, 1.8.1.4, 2.1.2.10), encoded by (GCSH1_PSEPK and GCSP1_PSEPK and Q88FB1_PSEPK and Q88P67_PSEPK) or (GCSH2_PSEPK and GCSP2_PSEPK and GCST_PSEPK and Q88FB1_PSEPK).
- NH4(+) + pyruvate <-> L-serine in the cytoplasm. R8B7D9DD0_1 (EC 4.3.1.15, 4.3.1.17, 4.3.1.19), encoded by Q88I57_PSEPK or Q88P66_PSEPK or Q88R37_PSEPK.
- NH4(+) + pyruvate <-> L-serine in the cytoplasm. R8B7D9DD0_2 (EC 4.3.1.15, 4.3.1.17, 4.3.1.19), encoded by Q88CN1_PSEPK or Q88HB4_PSEPK.
- indole + L-serine -> H2O + L-tryptophan in the cytoplasm. RA28EF8C0 (EC 4.2.1.122, 4.2.1.20), encoded by TRPB_PSEPK.
- H(+) + NH4(+) + 2-oxoglutarate + NADPH <-> H2O + NADP(+) + L-glutamate in the cytoplasm. RA9996BE5 (EC 1.4.1.13, 1.4.1.3, 1.4.1.4), encoded by Q88Q23_PSEPK.
- CO2 + 2-oxoglutarate + NADPH <-> NADP(+) + isocitrate in the cytoplasm. RA43CA1FF (EC 1.1.1.42), encoded by Q88FS1_PSEPK or Q88FS2_PSEPK.
- H(+) + uracil + NADPH <-> NADP(+) + 5,6-dihydrouracil in the cytoplasm. RA6FDE8D6 (EC 1.3.1.2), encoded by Q88FQ0_PSEPK.
- H2O + 5,6-dihydrouracil -> H(+) + 3-ureidopropanoate in the cytoplasm. RE1CA5644 (EC 3.5.2.2), no gene assigned.
- 2 H(+) + H2O + 3-ureidopropanoate -> CO2 + beta-alanine + NH4(+) in the cytoplasm. RA6046011 (EC 3.5.1.6), encoded by Q88Q81_PSEPK.
- beta-alanine + ATP + (R)-pantoate -> H(+) + diphosphate + AMP + (R)-pantothenate in the cytoplasm. R471967E1 (EC 6.3.2.1), encoded by PANC_PSEPK.
- ATP + (R)-pantothenate -> H(+) + (R)-4'-phosphopantothenate + ADP in the cytoplasm. R8F756DED (EC 2.7.1.33), encoded by COAX_PSEPK.
- NADH + CO2 + NH4(+) + (6R)-5,10-methylenetetrahydrofolate -> glycine + (6S)-5,6,7,8-tetrahydrofolate + NAD(+) in the cytoplasm. RE55038BE_1 (EC 1.4.4.2, 1.8.1.4, 2.1.2.10), encoded by GCST_PSEPK or Q88P67_PSEPK.
- H(+) + NADH + 2-methyl-3-oxobutanoyl-CoA <-> (2S,3S)-3-hydroxy-2-methylbutanoyl-CoA + NAD(+) in the cytoplasm. R3333A5C0 (EC 1.1.1.178, 1.1.1.35), no gene assigned.
- ATP + NAD(+) -> H(+) + NADP(+) + ADP in the cytoplasm. R3FB7A5C0 (EC 2.7.1.23), encoded by NADK_PSEPK.
- H(+) + NADPH + 3-dehydroshikimate <-> NADP(+) + shikimate in the cytoplasm. RC9D3A194 (EC 1.1.1.25, 1.1.1.282), encoded by Q88IJ7_PSEPK or Q88RQ5_PSEPK.
- NADP(+) + beta-D-glucose 6-phosphate -> H(+) + 6-phospho-D-glucono-1,5-lactone + NADPH in the cytoplasm. RD7AE4A96 (EC 1.1.1.363, 1.1.1.49), encoded by Q88P31_PSEPK.
- H2O + 6-phospho-D-glucono-1,5-lactone -> H(+) + 6-phospho-D-gluconate in the cytoplasm. R3BABACC5 (EC 3.1.1.31), encoded by Q88P30_PSEPK.
- 6-phospho-D-gluconate -> H2O + 2-dehydro-3-deoxy-6-phospho-D-gluconate in the cytoplasm. R2AC56194 (EC 4.2.1.12), encoded by Q88P43_PSEPK.
- 2-dehydro-3-deoxy-6-phospho-D-gluconate -> pyruvate + D-glyceraldehyde 3-phosphate in the cytoplasm. R6BE75EA (EC 4.1.2.14, 4.1.2.55), encoded by Q88P29_PSEPK.
- H(+) + pyruvate + D-glyceraldehyde 3-phosphate -> CO2 + 1-deoxy-D-xylulose 5-phosphate in the cytoplasm. R1D0E6BA2 (EC 2.2.1.7), encoded by DXS_PSEPK.
- H(+) + NADPH + 1-deoxy-D-xylulose 5-phosphate -> 2-C-methyl-D-erythritol 4-phosphate + NADP(+) in the cytoplasm. R44EABFA5 (EC 1.1.1.267), encoded by DXR_PSEPK.
- H(+) + 2-C-methyl-D-erythritol 4-phosphate + CTP -> diphosphate + 4-CDP-2-C-methyl-D-erythritol in the cytoplasm. RA5E05149 (EC 2.7.7.60), encoded by ISPD_PSEPK.
- 4-CDP-2-C-methyl-D-erythritol + ATP -> H(+) + 4-CDP-2-C-methyl-D-erythritol 2-phosphate + ADP in the cytoplasm. R6DC5ED65 (EC 2.7.1.148), encoded by ISPE_PSEPK.
- 4-CDP-2-C-methyl-D-erythritol 2-phosphate -> 2-C-methyl-D-erythritol 2,4-cyclic diphosphate + CMP in the cytoplasm. R870CDBC7 (EC 4.6.1.12), encoded by ISPF_PSEPK.
- 3-Oxodecanoyl-[acp] + NADPH <-> NADP(+) + (R)-3-Hydroxydecanoyl-[acyl-carrier protein] in the cytoplasm. RD7DCF7F9 (EC 1.1.1.100, 2.3.1.-, 2.3.1.85, 2.3.1.86), encoded by Q88LL6_PSEPK.
- H(+) + 6-phospho-2-dehydro-D-gluconate + NADPH <-> 6-phospho-D-gluconate + NADP(+) in the cytoplasm. RDF69E6AA (EC 1.1.1.43), encoded by Q88HI1_PSEPK.
- 6-phospho-D-gluconate + NADP(+) -> CO2 + D-ribulose 5-phosphate + NADPH in the cytoplasm. RE3198A0B (EC 1.1.1.351, 1.1.1.44), encoded by Q88FP6_PSEPK.
- D-ribulose 5-phosphate <-> D-xylulose 5-phosphate in the cytoplasm. R243773E7 (EC 5.1.3.1), encoded by Q88QS3_PSEPK.
- D-ribulose 5-phosphate -> H(+) + 2-hydroxy-3-oxobutyl phosphate + formate in the cytoplasm. R86D6FB41 (EC 4.1.99.12), encoded by Q88GB1_PSEPK or Q88QH7_PSEPK or RIBB_PSEPK.
- 2-hydroxy-3-oxobutyl phosphate + 5-amino-6-(D-ribitylamino)uracil -> H(+) + 6,7-dimethyl-8-(1-D-ribityl)lumazine + 2 H2O + phosphate in the cytoplasm. R8AFA63BD (EC 2.5.1.78, 2.5.1.9), encoded by RISB_PSEPK.
- H(+) + 2 6,7-dimethyl-8-(1-D-ribityl)lumazine -> riboflavin + 5-amino-6-(D-ribitylamino)uracil in the cytoplasm. RAFD42FFA (EC 2.5.1.9), encoded by Q88QH8_PSEPK.
- riboflavin + ATP -> H(+) + FMN + ADP in the cytoplasm. R6828AD40 (EC 2.7.1.26), encoded by Q88Q93_PSEPK.
- 2 H(+) + FMN + NADPH -> FMNH2 + NADP(+) in the cytoplasm. R77CA67D2 (EC 1.5.1.-, 1.5.1.38, 1.5.1.39), encoded by SSUE_PSEPK.
- H(+) + 3-Oxododecanoyl-[acp] + NADPH <-> (R)-3-Hydroxydodecanoyl-[acp] + NADP(+) in the cytoplasm. RE3FADAA9 (EC 1.1.1.100, 2.3.1.-, 2.3.1.85, 2.3.1.86), encoded by Q88LL6_PSEPK.
- (R)-3-Hydroxydodecanoyl-[acp] -> H2O + trans-Dodec-2-enoyl-[acp] in the cytoplasm. RB5C676C7 (EC 2.3.1.-, 2.3.1.85, 2.3.1.86, 4.2.1.58, 4.2.1.59, 4.2.1.60, 4.2.1.61), encoded by FABA_PSEPK or FABZ_PSEPK.
- (R)-3-Hydroxyoctanoyl-[acyl-carrier protein] + NADP(+) <-> 3-Oxooctanoyl-[acp] + NADPH in the cytoplasm. REB030598 (EC 1.1.1.100, 2.3.1.-, 2.3.1.85, 2.3.1.86), encoded by Q88LL6_PSEPK.
- H(+) + FMN + ATP -> diphosphate + FAD in the cytoplasm. RBB942DF5 (EC 2.7.7.2), encoded by Q88Q93_PSEPK.
- formate + NAD(+) -> NADH + CO2 in the cytoplasm. RF6B79438 (EC 1.2.1.2), encoded by (FDHE_PSEPK and Q88QK0_PSEPK and Q88QK1_PSEPK) or (Q88KV3_PSEPK and Q88KV4_PSEPK and Q88KV5_PSEPK and Q88KV6_PSEPK).
- H(+) + (R)-3-Hydroxydecanoyl-[acyl-carrier protein] -> H2O + trans-Dec-2-enoyl-[acp] in the cytoplasm. R6EA419E5 (EC 2.3.1.-, 2.3.1.85, 2.3.1.86, 4.2.1.58, 4.2.1.59, 4.2.1.60, 4.2.1.61), encoded by FABA_PSEPK or FABZ_PSEPK.
- H2O + pyruvate + ATP -> 2 H(+) + AMP + phosphoenolpyruvate + phosphate in the cytoplasm. R269FD9C3 (EC 2.7.9.2), encoded by Q88L53_PSEPK.
- H2O + D-erythrose 4-phosphate + phosphoenolpyruvate -> 7-phospho-2-dehydro-3-deoxy-D-arabino-heptonate + phosphate in the cytoplasm. R2FC64CE2 (EC 2.5.1.54), encoded by Q88IB9_PSEPK or Q88KG6_PSEPK.
- 7-phospho-2-dehydro-3-deoxy-D-arabino-heptonate -> 3-dehydroquinate + phosphate in the cytoplasm. R9D1B4549 (EC 4.2.3.4), encoded by AROB_PSEPK.
- H2O + 3-dehydroshikimate <-> 3-dehydroquinate in the cytoplasm. RA273BC1A (EC 4.2.1.10), encoded by AROQ1_PSEPK or AROQ2_PSEPK or Q88IJ6_PSEPK.
- 3-phosphoshikimate + phosphoenolpyruvate <-> 5-O-(1-carboxyvinyl)-3-phosphoshikimate + phosphate in the cytoplasm. R5F01904 (EC 2.5.1.19), encoded by Q88M05_PSEPK.
- 5-O-(1-carboxyvinyl)-3-phosphoshikimate -> chorismate + phosphate in the cytoplasm. RAB311DE2 (EC 4.2.3.5), encoded by AROC_PSEPK.
- chorismate -> prephenate in the cytoplasm. RE7186160 (EC 5.4.99.5), encoded by Q88M06_PSEPK.
- prephenate + NAD(+) -> NADH + CO2 + 3-(4-hydroxyphenyl)pyruvate in the cytoplasm. R5EDF42A7 (EC 1.3.1.12), encoded by Q88M05_PSEPK.
- 3-(4-hydroxyphenyl)pyruvate + O2 -> CO2 + homogentisate in the cytoplasm. R13BF81AA (EC 1.13.11.27), encoded by Q88HC7_PSEPK.
- homogentisate + O2 -> H(+) + 4-maleylacetoacetate in the cytoplasm. RFBFD2C92 (EC 1.13.11.5), encoded by HGD_PSEPK.
- 4-maleylacetoacetate -> 4-fumarylacetoacetate in the cytoplasm. R4D1DE9FC (EC 5.2.1.2), encoded by Q88E49_PSEPK.
- H2O + 4-fumarylacetoacetate -> H(+) + acetoacetate + fumarate in the cytoplasm. R7DA141D0 (EC 3.7.1.2), encoded by Q88E48_PSEPK.
- H(+) + NADH + acetoacetate <-> (R)-3-hydroxybutanoate + NAD(+) in the cytoplasm. RFE00B6AA (EC 1.1.1.30), encoded by Q88IC6_PSEPK.
- 4-guanidinobutanal + H2O + NAD(+) -> 2 H(+) + NADH + 4-guanidinobutanoate in the cytoplasm. R43708B72 (EC 1.2.1.54), encoded by Q88CA3_PSEPK.
- 4-guanidinobutanoate + H2O -> urea + 4-aminobutanoate in the cytoplasm. R3F8608DC (EC 3.5.3.7), encoded by Q88EE2_PSEPK.
- 2 H(+) + urea + H2O -> CO2 + 2 NH4(+) in the cytoplasm. RB4DA9896 (EC 3.5.1.5), encoded by URE1_PSEPK and URE2_PSEPK and URE3_PSEPK.
- succinate semialdehyde + L-glutamate <-> 4-aminobutanoate + 2-oxoglutarate in the cytoplasm. R835EDBFE (EC 2.6.1.19), encoded by DAVT_PSEPK or Q88FI7_PSEPK.
- N-succinyl-LL-2,6-diaminopimelate + 2-oxoglutarate <-> L-2-succinylamino-6-oxopimelate + L-glutamate in the cytoplasm. R3AA50A02 (EC 2.6.1.17), encoded by Q88MI3_PSEPK.
- 4-methylthio-2-oxobutanoate + L-glutamate -> 2-oxoglutarate + L-methionine in the cytoplasm. R2F995547 (EC 2.6.1.5, 2.6.1.57), encoded by Q88GX7_PSEPK or Q88LG1_PSEPK.
- CoA + 2-oxoglutarate + NAD(+) -> NADH + CO2 + succinyl-CoA in the cytoplasm. R4AB610A3 (EC 1.2.1.52, 1.2.4.2, 1.8.1.4, 2.3.1.61), encoded by Q88FA9_PSEPK and Q88FB0_PSEPK and Q88FB1_PSEPK.
- 3-oxoadipate + succinyl-CoA -> 3-oxoadipyl-CoA + succinate in the cytoplasm. RF09BEF23 (EC 2.8.3.6), encoded by PCAJ_PSEPK and Q88FX5_PSEPK.
- H2O + (S)-2,3,4,5-tetrahydrodipicolinate + succinyl-CoA -> CoA + L-2-succinylamino-6-oxopimelate in the cytoplasm. RFFDD1B42 (EC 2.3.1.117), encoded by DAPD_PSEPK.
- 2-oxoglutarate + L-aspartate <-> oxaloacetate + L-glutamate in the cytoplasm. R57BBA729 (EC 2.6.1.1), encoded by Q88GK0_PSEPK.
- H(+) + oxaloacetate -> CO2 + pyruvate in the cytoplasm. RF07C7ED (EC 1.1.1.38, 1.1.1.40, 4.1.1.3), encoded by Q88C37_PSEPK.
- H(+) + 2-oxobutanoate + pyruvate -> (S)-2-hydroxy-2-ethyl-3-oxobutanoate + CO2 in the cytoplasm. R66AD227F (EC 2.2.1.6), encoded by Q88DY8_PSEPK and Q88DY9_PSEPK.
- H(+) + 2 pyruvate -> (2S)-2-acetolactate + CO2 in the cytoplasm. R6F8DFDA3 (EC 2.2.1.6), encoded by Q88DY8_PSEPK and Q88DY9_PSEPK.
- pyruvate + ATP + hydrogencarbonate -> H(+) + oxaloacetate + ADP + phosphate in the cytoplasm. R726C5D38 (EC 6.4.1.1), encoded by Q88C36_PSEPK.
- H2O + acetyl-CoA + oxaloacetate -> H(+) + CoA + citrate in the cytoplasm. RFA5C4F15 (EC 2.3.3.1, 2.3.3.16, 2.3.3.3), encoded by Q88FA4_PSEPK.
- citrate <-> H2O + cis-aconitate in the cytoplasm. RCB2584A5 (EC 4.2.1.3), encoded by Q88KF1_PSEPK or Q88L24_PSEPK.
- H2O + cis-aconitate <-> isocitrate in the cytoplasm. R79C39036 (EC 4.2.1.3), encoded by Q88KF1_PSEPK or Q88L24_PSEPK.
- isocitrate -> succinate + glyoxylate in the cytoplasm. RC196FD81 (EC 4.1.3.1), encoded by Q88FI0_PSEPK.
- H(+) + 2 glyoxylate -> CO2 + 2-hydroxy-3-oxopropanoate in the cytoplasm. RABC253CB (EC 4.1.1.47), encoded by Q88F03_PSEPK.
- 3-hydroxypyruvate <-> 2-hydroxy-3-oxopropanoate in the cytoplasm. R987F2BD6 (EC 5.3.1.22), encoded by Q88F02_PSEPK.
- D-glycerate + NAD(+) <-> H(+) + NADH + 2-hydroxy-3-oxopropanoate in the cytoplasm. REF2EC274 (EC 1.1.1.60), encoded by Q88F01_PSEPK.
- citrate <-> isocitrate in the cytoplasm. REEB83731 (EC 4.2.1.3), encoded by Q88KF1_PSEPK or Q88L24_PSEPK.
- 5-guanidino-2-oxopentanoate + L-alanine <-> pyruvate + L-arginine in the cytoplasm. R78E7199E (EC 2.6.1.84), encoded by Q88GK0_PSEPK.
- 2-oxoglutarate + L-alanine <-> pyruvate + L-glutamate in the cytoplasm. R98D4EF19 (EC 2.6.1.2), no gene assigned.
- CoA + pyruvate + NAD(+) -> NADH + CO2 + acetyl-CoA in the cytoplasm. RE3ABD960 (EC 1.2.1.51, 1.2.4.1, 1.8.1.4, 2.3.1.12), encoded by (Q88C17_PSEPK and Q88QZ5_PSEPK and Q88QZ6_PSEPK) or (Q88FB1_PSEPK and Q88QZ5_PSEPK and Q88QZ6_PSEPK).
- ATP + 7,8-dihydropteroate + L-glutamate -> H(+) + 7,8-dihydrofolate + ADP + phosphate in the cytoplasm. R52C2A66F (EC 6.3.2.12, 6.3.2.17), encoded by Q88LD8_PSEPK.
- 3-(4-hydroxyphenyl)pyruvate + L-glutamate <-> 2-oxoglutarate + L-tyrosine in the cytoplasm. R7F0E3AF7 (EC 2.6.1.1, 2.6.1.5, 2.6.1.57, 2.6.1.9), encoded by Q88GX7_PSEPK or Q88LG1_PSEPK.
- H(+) + 2-oxoglutarate + L-glutamine + NADPH -> NADP(+) + 2 L-glutamate in the cytoplasm. R83ED5B3 (EC 1.4.1.13), encoded by Q88CV4_PSEPK and Q88CV5_PSEPK.
- 2-oxoglutarate + L-isoleucine <-> (S)-3-methyl-2-oxopentanoate + L-glutamate in the cytoplasm. R910B980C (EC 2.6.1.42), encoded by Q88H54_PSEPK.
- H(+) + L-glutamate -> CO2 + 4-aminobutanoate in the cytoplasm. RAC97DA3F (EC 4.1.1.15), encoded by SPEA_PSEPK.
- 2-oxoglutarate + O-phospho-L-serine <-> 3-phosphonooxypyruvate + L-glutamate in the cytoplasm. RB032AF38 (EC 2.6.1.52), encoded by SERC_PSEPK.
- 3-phospho-D-glycerate + NAD(+) <-> H(+) + NADH + 3-phosphonooxypyruvate in the cytoplasm. RD7E92D69 (EC 1.1.1.95), encoded by Q88CM5_PSEPK.
- (R)-3-hydroxy-2-oxo-4-phosphonooxybutanoate + L-glutamate <-> 2-oxoglutarate + 4-(phosphonooxy)-L-threonine in the cytoplasm. RB62274B5 (EC 2.6.1.52), encoded by SERC_PSEPK.
- 3-(imidazol-4-yl)-2-oxopropyl phosphate + L-glutamate <-> L-histidinol phosphate + 2-oxoglutarate in the cytoplasm. RD462190A (EC 2.6.1.9), encoded by HIS8_PSEPK.
- L-histidinol phosphate + H2O -> L-histidinol + phosphate in the cytoplasm. RF3AF94EC (EC 3.1.3.15), encoded by GMHBB_PSEPK.
- ATP + L-glutamate + tRNA(Glu) -> diphosphate + AMP + Glu-tRNA(Glu) in the cytoplasm. RB9D38C7E (EC 6.1.1.17, 6.1.1.24), encoded by SYE_PSEPK.
- H(+) + NADPH + Glu-tRNA(Glu) -> (S)-4-amino-5-oxopentanoate + NADP(+) + tRNA(Glu) in the cytoplasm. R1D4F4F2 (EC 1.2.1.70), encoded by HEM1_PSEPK.
- (S)-4-amino-5-oxopentanoate -> 5-aminolevulinate in the cytoplasm. R8B9B0F03 (EC 5.4.3.8), encoded by GSA_PSEPK.
- 2 5-aminolevulinate -> H(+) + 2 H2O + porphobilinogen in the cytoplasm. RBC32739D (EC 4.2.1.24), encoded by Q88HN1_PSEPK or Q88IT6_PSEPK.
- H2O + 4 porphobilinogen -> 4 NH4(+) + preuroporphyrinogen(8-) in the cytoplasm. R1F7067FD (EC 2.5.1.61, 4.3.1.8), encoded by HEM3_PSEPK.
- preuroporphyrinogen(8-) -> H2O + uroporphyrinogen III in the cytoplasm. R40D1D1F (EC 4.2.1.75), encoded by Q88RE4_PSEPK.
- 4 H(+) + uroporphyrinogen III -> 4 CO2 + coproporphyrinogen III in the cytoplasm. R4799A1CC (EC 4.1.1.37), encoded by DCUP_PSEPK.
- 2 S-adenosyl-L-methionine + coproporphyrinogen III -> 2 CO2 + 2 5'-deoxyadenosine + protoporphyrinogen IX + 2 L-methionine in the cytoplasm. R8C29940F (EC 1.3.98.3, 1.3.99.22), encoded by Q88F35_PSEPK.
- homocysteine zwitterion + 5-methyltetrahydropteroyltri-L-glutamate <-> tetrahydropteroyltri-L-glutamate + L-methionine in the cytoplasm. RB1465468 (EC 2.1.1.14), encoded by Q88JF1_PSEPK.
- 2 H(+) + O2 + coproporphyrinogen III -> 2 CO2 + 2 H2O + protoporphyrinogen IX in the cytoplasm. RE7CA1416 (EC 1.3.3.3), encoded by HEM6_PSEPK.
- 2 S-adenosyl-L-methionine + uroporphyrinogen III -> H(+) + 2 S-adenosyl-L-homocysteine + precorrin-2 in the cytoplasm. RC2158FA0 (EC 2.1.1.107), encoded by CYSG_PSEPK or Q88L45_PSEPK.
- S-adenosyl-L-methionine + precorrin-2 -> H(+) + precorrin-3A + S-adenosyl-L-homocysteine in the cytoplasm. R8CC7D447 (EC 2.1.1.130), encoded by Q88DJ8_PSEPK.
- precorrin-2 + NAD(+) -> 2 H(+) + NADH + sirohydrochlorin in the cytoplasm. RC5502FE5 (EC 1.3.1.76), encoded by CYSG_PSEPK.
- Fe(2+) + sirohydrochlorin -> 2 H(+) + siroheme in the cytoplasm. RA52020E4 (EC 4.99.1.4), encoded by CYSG_PSEPK.
- ATP + L-glutamate -> L-gamma-glutamyl phosphate(2-) + ADP in the cytoplasm. RBA1EB653 (EC 2.7.2.11), encoded by PROB_PSEPK.
- H(+) + L-gamma-glutamyl phosphate(2-) + NADPH -> L-glutamate 5-semialdehyde + NADP(+) + phosphate in the cytoplasm. R83963088 (EC 1.2.1.41), encoded by PROA_PSEPK.
- H(+) + 1-pyrroline-5-carboxylate + H2O <-> L-glutamate 5-semialdehyde in the cytoplasm. RF471B1E2, no gene assigned.
- ATP + L-cysteine + L-glutamate -> H(+) + L-gamma-glutamyl-L-cysteine + ADP + phosphate in the cytoplasm. RD6890A99 (EC 6.3.2.2), encoded by GSH1_PSEPK.
- H2O + L-arginine -> NH4(+) + L-citrulline in the cytoplasm. R59690FF8 (EC 3.5.3.6), encoded by ARCA_PSEPK.
- H(+) + L-arginine -> CO2 + agmatine in the cytoplasm. R99B31807 (EC 4.1.1.19), encoded by SPEA_PSEPK.
- H2O + agmatine -> urea + putrescine in the cytoplasm. R4938DB0B (EC 3.5.3.11), encoded by Q88KU3_PSEPK.
- putrescine + S-adenosyl 3-(methylthio)propylamine -> H(+) + spermidine + S-methyl-5'-thioadenosine in the cytoplasm. RD001A12A (EC 2.5.1.16), no gene assigned.
- (3S)-hydroxydecanoyl-CoA + NAD(+) -> H(+) + NADH + 3-oxodecanoyl-CoA in the cytoplasm. R48F8F58C (EC 1.1.1.211, 1.1.1.35), encoded by FADB_PSEPK or Q88KS5_PSEPK.
- CoA + 3-oxodecanoyl-CoA -> acetyl-CoA + octanoyl-CoA in the cytoplasm. RF847B611 (EC 2.3.1.16, 2.3.1.9), encoded by FADA_PSEPK.
- H(+) + FAD + octanoyl-CoA <-> FADH2 + (2E)-octenoyl-CoA in the cytoplasm. RC3F565BB (EC 1.3.3.6, 1.3.8.7, 1.3.8.8, 1.3.99.-, 1.3.99.3), encoded by Q88LN6_PSEPK.
- H2O + (2E)-octenoyl-CoA <-> (3S)-hydroxyoctanoyl-CoA in the cytoplasm. R67BB47C9 (EC 4.2.1.17, 4.2.1.74), encoded by FADB_PSEPK or Q88KS2_PSEPK.
- (3S)-hydroxyoctanoyl-CoA + NAD(+) -> H(+) + NADH + 3-oxooctanoyl-CoA in the cytoplasm. RB39DA4D5 (EC 1.1.1.211, 1.1.1.35), encoded by FADB_PSEPK or Q88KS5_PSEPK.
- CoA + 3-oxooctanoyl-CoA -> acetyl-CoA + hexanoyl-CoA in the cytoplasm. R6861B226 (EC 2.3.1.16), encoded by FADA_PSEPK.
- H(+) + FAD + hexanoyl-CoA <-> FADH2 + (2E)-hexenoyl-CoA in the cytoplasm. RCF2D01E1 (EC 1.3.3.6, 1.3.8.1, 1.3.8.7, 1.3.8.8, 1.3.99.-, 1.3.99.3), encoded by Q88KS3_PSEPK or Q88LN6_PSEPK.
- H2O + (2E)-hexenoyl-CoA <-> (3S)-hydroxyhexanoyl-CoA in the cytoplasm. R975BEC99 (EC 4.2.1.17, 4.2.1.74), encoded by FADB_PSEPK or Q88KS2_PSEPK.